One subsystem of Gut microbiome atlas model msp_0106, a genome-scale metabolic model of Clostridiales bacterium UBA7273 / Firmicutes bacterium CAG:240 (metagenomic species pangenome msp_0106): 7 reactions.
The model file names no subsystems; reactions are grouped by the subsystem or pathway that their identifiers have in BiGG, VMH, KEGG or MetaCyc, so a group may be only a fragment of its pathway.

1. 4-hydroxybenzoate,NADH:oxygen oxidoreductase (3-hydroxylating), EC 1.14.13.2, 1.14.13.33
   NADPH + O2 + H+ + 4-Hydroxybenzoate => H2O + NADP + Protocatechuate  (cytosol)

2. Protocatechuate:oxygen 3,4-oxidoreductase (decyclizing), EC 1.13.11.3
   O2 + Protocatechuate => 2 H+ + 3-Carboxy-cis,cis-muconate  (cytosol)

3. 2-Carboxy-2,5-dihydro-5-oxofuran-2-acetate lyase (decyclizing), EC 5.5.1.2
   4-Carboxymuconolactone <=> H+ + 3-Carboxy-cis,cis-muconate  (cytosol)

4. 2-hydroxymuconic semi-aldehyde, EC 3.7.1.9
   H2O + 2-Hydroxymuconic semialdehyde => Formate + H+ + Oxopent-4-enoate  (cytosol)

5. 4-Carboxymuconolactone carboxy-lyase, EC 4.1.1.44
   H+ + 4-Carboxymuconolactone <=> CO2 + 3-oxoadipate-enol-lactone  (cytosol)

6. 4-Carboxymethylbut-3-en-4-olide enol-lactonohydrolase, EC 3.1.1.24
   H2O + 3-oxoadipate-enol-lactone => H+ + 3-Oxoadipate  (cytosol)

7. Succinyl-CoA:3-oxoadipate CoA-transferase, EC 2.8.3.6
   Succinyl-CoA + 3-Oxoadipate <=> Succinate + 3-Oxoadipyl-CoA  (cytosol)

Subsystem: Benzoate degradation